Path2Models BMID000000140295: Aminoacyl-tRNA biosynthesis
Organism: Eubacterium rectale (strain ATCC 33656 / VPI 0990)
25 reactions and 26 genes.
The model assigns no subsystems; reactions are grouped by the KEGG pathway of their KEGG reaction, so a group may be only a fragment of its pathway. Arrows are two-way because the pipeline did not curate directions.

- (6S)-5,6,7,8-tetrahydrofolate + N-formylmethionyl-tRNA(fMet) <-> 10-formyltetrahydrofolate(2-) + Met-tRNA(Met) in the intracellular. 10-Formyltetrahydrofolate:L-methionyl-tRNA N-formyltransferase (EC 2.1.2.9), encoded by EUBREC_2345.
- H(+) + diphosphate(3-) + AMP + Met-tRNA(Met) <-> ATP + L-methionine zwitterion + tRNA(Met) in the intracellular. L-Methionine:tRNAMet ligase (AMP-forming) (EC 6.1.1.10), encoded by EUBREC_3199.
- H(+) + ATP + L-cysteine zwitterion + tRNA(Cys) <-> diphosphate(3-) + AMP + L-cysteinyl-tRNA(Cys) in the intracellular. L-Cysteine:tRNA(Cys) ligase (AMP-forming) (EC 6.1.1.16), encoded by EUBREC_1446.
- ATP + L-glutamate + tRNA(Glu) <-> diphosphate(3-) + AMP + L-glutamyl-tRNA(Glu) in the intracellular. L-glutamate:tRNA(Glu) ligase (AMP-forming) (EC 6.1.1.17, 6.1.1.24), encoded by EUBREC_1822.
- H2O + ATP + L-glutamine zwitterion + L-glutamyl-tRNA(Glu) <-> 2 H(+) + ADP + L-glutamate + Gln-tRNA(Gln) + phosphate in the intracellular. Glu-tRNA(Gln):L-glutamine amido-ligase(ADP-forming) (EC 6.3.5.7), encoded by EUBREC_1168 or EUBREC_1169 or EUBREC_1170.
- H(+) + diphosphate(3-) + AMP + Gln-tRNA(Gln) <-> ATP + L-glutamine zwitterion + tRNA(Gln) in the intracellular. L-Glutamine:tRNA(Gln) ligase (AMP-forming) (EC 6.1.1.18), encoded by EUBREC_1603.
- H2O + ATP + L-glutamine zwitterion + L-aspartyl-tRNA(Asn) <-> 2 H(+) + ADP + L-glutamate + Asn-tRNA(Asn) + phosphate in the intracellular. Asp-tRNA(Asn):L-glutamine amido-ligase (ADP-forming) (EC 6.3.5.6), encoded by EUBREC_1168 or EUBREC_1169 or EUBREC_1170.
- H(+) + diphosphate(3-) + AMP + Asn-tRNA(Asn) <-> L-asparagine zwitterion + ATP + tRNA(Asn) in the intracellular. L-Asparagine:tRNA(Asn) ligase (AMP-forming) (EC 6.1.1.22), encoded by EUBREC_1008.
- ATP + L-aspartate(1-) + tRNA(Asn) <-> diphosphate(3-) + AMP + L-aspartyl-tRNA(Asn) in the intracellular. L-Aspartate:tRNAAsp ligase (AMP-forming) (EC 6.1.1.-, 6.1.1.23), encoded by EUBREC_1167.
- ATP + L-aspartate(1-) + tRNA(Asp) <-> diphosphate(3-) + AMP + L-aspartyl-tRNA(Asn) in the intracellular. L-Aspartate:tRNA(Asp) ligase (AMP-forming) (EC 6.1.1.12, 6.1.1.23), encoded by EUBREC_2920 or EUBREC_1167.
- H(+) + diphosphate(3-) + AMP + L-isoleucyl-tRNA(Ile) <-> L-isoleucine zwitterion + ATP + tRNA(Ile) in the intracellular. L-Isoleucine:tRNA(Ile) ligase (AMP-forming) (EC 6.1.1.5), encoded by EUBREC_1053.
- H(+) + diphosphate(3-) + AMP + L-histidyl-tRNA(His) <-> L-histidine zwitterion + ATP + tRNA(His) in the intracellular. L-Histidine:tRNA(His) ligase (AMP-forming) (EC 6.1.1.21), encoded by EUBREC_2921.
- H(+) + diphosphate(3-) + AMP + L-phenylalanyl-tRNA(Phe) <-> ATP + tRNA(Phe) + L-phenylalanine in the intracellular. L-Phenylalanine:tRNA(Ala) ligase (AMP-forming) (EC 6.1.1.20), encoded by EUBREC_1983 or EUBREC_1984.
- 2 H(+) + diphosphate(3-) + AMP + Arg-tRNA(Arg) <-> ATP + L-argininium(1+) + tRNA(Arg) in the intracellular. L-Arginine:tRNA(Arg) ligase (AMP-forming) (EC 6.1.1.19), encoded by EUBREC_2239.
- H(+) + diphosphate(3-) + AMP + glycyl-tRNA(Gly) <-> glycine + ATP + tRNA(Gly) in the intracellular. glycine:tRNA(Gly) ligase (AMP-forming) (EC 6.1.1.14), encoded by EUBREC_1868.
- H(+) + diphosphate(3-) + AMP + L-seryl-tRNA(Ser) <-> ATP + L-serine + tRNA(Ser) in the intracellular. L-Serine:tRNA(Ser) ligase (AMP-forming) (EC 6.1.1.11), encoded by EUBREC_1120.
- H(+) + ATP + L-serine + tRNA(Sec) <-> diphosphate(3-) + AMP + L-seryl-tRNA(Sec) in the intracellular. L-serine:tRNASec ligase (AMP-forming) (EC 6.1.1.11), encoded by EUBREC_1120.
- H(+) + diphosphate(3-) + AMP + L-valyl-tRNA(Val) <-> L-valine zwitterion + ATP + tRNA(Val) in the intracellular. L-Valine:tRNAVal ligase (AMP-forming) (EC 6.1.1.9), encoded by EUBREC_2580.
- H(+) + diphosphate(3-) + AMP + Ala-tRNA(Ala) <-> ATP + L-alanine zwitterion + tRNA(Ala) in the intracellular. L-Alanine:tRNA(Ala) ligase (AMP-forming) (EC 6.1.1.7), encoded by EUBREC_1836.
- H(+) + ATP + L-lysinium(1+) + MNXM95609 <-> diphosphate(3-) + AMP + L-lysyl-tRNA(Lys) in the intracellular. L-Lysine:tRNALys ligase (AMP-forming) (EC 6.1.1.6), encoded by EUBREC_0063.
- H(+) + diphosphate(3-) + AMP + Leu-tRNA(Leu) <-> L-leucine zwitterion + ATP + tRNA(Leu) in the intracellular. L-Leucine:tRNA(Leu) ligase (AMP-forming) (EC 6.1.1.4), encoded by EUBREC_1999.
- H(+) + diphosphate(3-) + AMP + L-threonyl-tRNA(Thr) <-> L-threonine zwitterion + ATP + tRNA(Thr) in the intracellular. L-Threonine:tRNA(Thr) ligase (AMP-forming) (EC 6.1.1.3), encoded by EUBREC_2259.
- H(+) + diphosphate(3-) + AMP + L-tryptophyl-tRNA(Trp) <-> ATP + tRNA(Trp) + L-tryptophan zwitterion in the intracellular. L-Tryptophan -tRNA(Trp) ligase (AMP-forming) (EC 6.1.1.2), encoded by EUBREC_0414.
- H(+) + diphosphate(3-) + AMP + L-tyrosyl-tRNA(Tyr) <-> ATP + L-tyrosine zwitterion + tRNA(Tyr) in the intracellular. L-Tyrosine:tRNA(Tyr) ligase (AMP-forming) (EC 6.1.1.1), encoded by EUBREC_0190.
- H(+) + diphosphate(3-) + AMP + L-prolyl-tRNA(Pro) <-> L-proline + ATP + tRNA(Pro) in the intracellular. L-proline:tRNA(Pro) ligase (AMP-forming) (EC 6.1.1.15), encoded by EUBREC_0523.

Genes: EUBREC_2345, EUBREC_1822, EUBREC_1053, EUBREC_1008, EUBREC_2921, EUBREC_1983, EUBREC_1984, EUBREC_2239, EUBREC_1603, EUBREC_1446, EUBREC_1868, EUBREC_2920, EUBREC_1167, EUBREC_1120, EUBREC_3199, EUBREC_2580, EUBREC_1836, EUBREC_0063, EUBREC_1999, EUBREC_2259, EUBREC_0414, EUBREC_0190, EUBREC_0523, EUBREC_1168, EUBREC_1169, EUBREC_1170